Pathway: Biosynthesis of cofactors - Delphinus delphis (saddleback dolphin)
KEGG pathway ddp01240
Organism: Delphinus delphis (saddleback dolphin) (Eukaryotes > Animals > Mammals > Artiodactyla)
The steps and any description are KEGG's general ones. This genome's genes are matched to them by orthology.
Class: Pathway map

Heme biosynthesis, animals and fungi, glycine => heme (module M00868, complete in this genome)
(1) Glycine => 5-Aminolevulinate. Succinyl-CoA + Glycine <=> 5-Aminolevulinate + CoA + CO2 (R00830, EC 2.3.1.37). Catalysed by 5-aminolevulinate synthase: ALAS2 (132417890), ALAS1 (132432353).
(2) 5-Aminolevulinate => Porphobilinogen. 2 5-Aminolevulinate <=> Porphobilinogen + 2 H2O (R00036, EC 4.2.1.24). Catalysed by porphobilinogen synthase: ALAD (132427139).
(3) Porphobilinogen => Hydroxymethylbilane. 4 Porphobilinogen + H2O <=> Hydroxymethylbilane + 4 Ammonia (R00084, EC 2.5.1.61). Catalysed by hydroxymethylbilane synthase: HMBS (132429474).
(4) Hydroxymethylbilane => Uroporphyrinogen III. Hydroxymethylbilane <=> Uroporphyrinogen III + H2O (R03165, EC 4.2.1.75). Catalysed by uroporphyrinogen-III synthase: UROS (132439533).
(5) Uroporphyrinogen III => Coproporphyrinogen III. Uroporphyrinogen III <=> Coproporphyrinogen III + 4 CO2 (R03197, EC 4.1.1.37). Catalysed by uroporphyrinogen decarboxylase: UROD (132431474).
(6) Coproporphyrinogen III => Protoporphyrinogen IX. Coproporphyrinogen III + Oxygen <=> Protoporphyrinogen IX + 2 CO2 + 2 H2O (R03220, EC 1.3.3.3). Catalysed by coproporphyrinogen III oxidase: CPOX (132424645).
(7) Protoporphyrinogen IX => Protoporphyrin. Protoporphyrinogen IX + 3 Oxygen <=> Protoporphyrin + 3 Hydrogen peroxide (R03222, EC 1.3.3.4). Catalysed by protoporphyrinogen/coproporphyrinogen III oxidase: PPOX (132438635).
(8) Protoporphyrin => Heme. Protoporphyrin + Fe2+ <=> Heme + 2 H+ (R00310, EC 4.98.1.1). Catalysed by protoporphyrin/coproporphyrin ferrochelatase: FECH (132436303).

NAD biosynthesis, tryptophan => quinolinate => NAD (module M00912, complete in this genome)
(1) L-Tryptophan => L-Formylkynurenine. L-Tryptophan + Oxygen <=> L-Formylkynurenine (R00678, EC 1.13.11.11, 1.13.11.52). Catalysed by tryptophan 2,3-dioxygenase: TDO2 (132425693); indoleamine 2,3-dioxygenase: IDO1 (132417647), IDO2 (132417665).
(2) L-Formylkynurenine => L-Kynurenine. L-Formylkynurenine + H2O <=> Formate + L-Kynurenine (R01959, EC 3.5.1.9). Catalysed by arylformamidase: AFMID (132414433).
(3) L-Kynurenine => 3-Hydroxy-L-kynurenine. L-Kynurenine + Oxygen + NADPH + H+ <=> 3-Hydroxy-L-kynurenine + NADP+ + H2O (R01960, EC 1.14.13.9). Catalysed by kynurenine 3-monooxygenase: KMO (132414334).
(4) 3-Hydroxy-L-kynurenine => 3-Hydroxyanthranilate. 3-Hydroxy-L-kynurenine + H2O <=> 3-Hydroxyanthranilate + L-Alanine (R02668, EC 3.7.1.3). Catalysed by kynureninase: KYNU (132428658).
(5) 3-Hydroxyanthranilate => 2-Amino-3-carboxymuconate semialdehyde. 3-Hydroxyanthranilate + Oxygen <=> 2-Amino-3-carboxymuconate semialdehyde (R02665, EC 1.13.11.6). Catalysed by 3-hydroxyanthranilate 3,4-dioxygenase: HAAO (132434951).
(6) 2-Amino-3-carboxymuconate semialdehyde => Quinolinate. Quinolinate + H2O <=> 2-Amino-3-carboxymuconate semialdehyde (R04293). Non-enzymatic.
(7) Quinolinate => Nicotinate D-ribonucleotide. Nicotinate D-ribonucleotide + Diphosphate + CO2 <=> Quinolinate + 5-Phospho-alpha-D-ribose 1-diphosphate (R03348, EC 2.4.2.19). Catalysed by nicotinate-nucleotide pyrophosphorylase (carboxylating): QPRT (132438834).
(8) Nicotinate D-ribonucleotide => Deamino-NAD+. ATP + Nicotinate D-ribonucleotide <=> Diphosphate + Deamino-NAD+ (R03005, EC 2.7.7.1, 2.7.7.18). Catalysed by nicotinamide mononucleotide adenylyltransferase: NMNAT3 (132425027), NMNAT1 (132426943), NMNAT2 (132440200).
(9) Deamino-NAD+ => NAD+. ATP + Deamino-NAD+ + L-Glutamine + H2O <=> AMP + Diphosphate + NAD+ + L-Glutamate (R00257, EC 6.3.5.1). Catalysed by NAD+ synthase (glutamine-hydrolysing): NADSYN1 (132430161).

Ubiquinone biosynthesis, eukaryotes, 4-hydroxybenzoate + polyprenyl-PP => ubiquinone (module M00128, complete in this genome)
(1) 4-Hydroxybenzoate + all-trans-Polyprenyl diphosphate => 4-Hydroxy-3-polyprenylbenzoate. all-trans-Polyprenyl diphosphate + 4-Hydroxybenzoate <=> 4-Hydroxy-3-polyprenylbenzoate + Diphosphate (R05000, EC 2.5.1.39). Catalysed by 4-hydroxybenzoate polyprenyltransferase: COQ2 (132425363).
(2) 4-Hydroxy-3-polyprenylbenzoate => 3,4-Dihydroxy-5-polyprenylbenzoate. 4-Hydroxy-3-polyprenylbenzoate + 2 Reduced [2Fe-2S] ferredoxin + Oxygen + 2 H+ <=> 3,4-Dihydroxy-5-polyprenylbenzoate + 2 Oxidized [2Fe-2S] ferredoxin + H2O (R08770, EC 1.14.15.45). Catalysed by 4-hydroxy-3-polyprenylbenzoate 5-hydroxylase / 2-methoxy-6-polyprenylphenol 4-hydroxylase: COQ6 (132420127).
(3) 3,4-Dihydroxy-5-polyprenylbenzoate => 3-Methoxy-4-hydroxy-5-polyprenylbenzoate. 3,4-Dihydroxy-5-polyprenylbenzoate + S-Adenosyl-L-methionine <=> 3-Methoxy-4-hydroxy-5-polyprenylbenzoate + S-Adenosyl-L-homocysteine (R08771, EC 2.1.1.114). Catalysed by polyprenyldihydroxybenzoate methyltransferase / 3-demethylubiquinol 3-O-methyltransferase: COQ3 (132437041).
(4) 3-Methoxy-4-hydroxy-5-polyprenylbenzoate => 2-Polyprenyl-6-methoxyphenol. 3-Methoxy-4-hydroxy-5-polyprenylbenzoate <=> 2-Polyprenyl-6-methoxyphenol + CO2 (R08772, EC 4.1.1.130). Catalysed by 4-hydroxy-3-methoxy-5-polyprenylbenzoate decarboxylase: COQ4 (132427034).
(5) 2-Polyprenyl-6-methoxyphenol => 2-Methoxy-6-all-trans-polyprenyl-1,4-benzoquinol. 2-Polyprenyl-6-methoxyphenol + 2 Reduced [2Fe-2S] ferredoxin + Oxygen + 2 H+ <=> 2-Methoxy-6-all-trans-polyprenyl-1,4-benzoquinol + 2 Oxidized [2Fe-2S] ferredoxin + H2O (R13426, EC 1.14.15.46). Catalysed by 4-hydroxy-3-polyprenylbenzoate 5-hydroxylase / 2-methoxy-6-polyprenylphenol 4-hydroxylase: COQ6.
(6) 2-Methoxy-6-all-trans-polyprenyl-1,4-benzoquinol => 5-Methoxy-2-methyl-3-(all-trans-polyprenyl)benzene-1,4-diol. S-Adenosyl-L-methionine + 2-Methoxy-6-all-trans-polyprenyl-1,4-benzoquinol <=> S-Adenosyl-L-homocysteine + 5-Methoxy-2-methyl-3-(all-trans-polyprenyl)benzene-1,4-diol (R09737, EC 2.1.1.201). Catalysed by 2-methoxy-6-polyprenyl-1,4-benzoquinol methylase: COQ5 (132435931).
(7) 5-Methoxy-2-methyl-3-(all-trans-polyprenyl)benzene-1,4-diol => 2-Polyprenyl-3-methyl-6-methoxy-1,4-benzoquinone. Reaction R13456. No gene is listed for this step.
(8) 2-Polyprenyl-3-methyl-6-methoxy-1,4-benzoquinone => 2-Polyprenyl-3-methyl-5-hydroxy-6-methoxy-1,4-benzoquinone. 2-Polyprenyl-3-methyl-6-methoxy-1,4-benzoquinone + NADH + Oxygen <=> 2-Polyprenyl-3-methyl-5-hydroxy-6-methoxy-1,4-benzoquinone + NAD+ + H2O (R13408, EC 1.14.13.253). Catalysed by 3-demethoxyubiquinone 3-hydroxylase (NADH): COQ7 (132438781).
(9) 2-Polyprenyl-3-methyl-5-hydroxy-6-methoxy-1,4-benzoquinone => Ubiquinone. 2-Polyprenyl-3-methyl-5-hydroxy-6-methoxy-1,4-benzoquinone + S-Adenosyl-L-methionine <=> Ubiquinone + S-Adenosyl-L-homocysteine (R08781, EC 2.1.1.64). Catalysed by polyprenyldihydroxybenzoate methyltransferase / 3-demethylubiquinol 3-O-methyltransferase: COQ3.

Ascorbate biosynthesis, animals, glucose-1P => ascorbate (module M00129, complete in this genome)
(1) D-Glucose 1-phosphate => UDP-glucose. UTP + D-Glucose 1-phosphate <=> Diphosphate + UDP-glucose (R00289, EC 2.7.7.9). Catalysed by UTP--glucose-1-phosphate uridylyltransferase: UGP2 (132435361).
(2) UDP-glucose => UDP-glucuronate. UDP-glucose + H2O + 2 NAD+ <=> UDP-glucuronate + 2 NADH + 2 H+ (R00286, EC 1.1.1.22). Catalysed by UDPglucose 6-dehydrogenase: UGDH (132426019).
(3) UDP-glucuronate => beta-D-Glucuronoside. UDP-glucuronate + ROH <=> UDP + beta-D-Glucuronoside (R01383, EC 2.4.1.17). Catalysed by glucuronosyltransferase: 132425935, 132428285, 132428286, 138414088.
(4) beta-D-Glucuronoside => D-Glucuronate. H2O + beta-D-Glucuronoside <=> D-Glucuronate + Alcohol (R01478, EC 3.2.1.31). Catalysed by beta-glucuronidase: GUSB (132438201).
(5) D-Glucuronate => L-Gulonate. L-Gulonate + NADP+ <=> D-Glucuronate + NADPH + H+ (R01481, EC 1.1.1.2). Catalysed by alcohol dehydrogenase (NADP+): AKR1A1 (132431552).
(6) L-Gulonate => L-Gulono-1,4-lactone. L-Gulono-1,4-lactone + H2O <=> L-Gulonate (R02933, EC 3.1.1.17). Catalysed by gluconolactonase: RGN (132418645).
(7) L-Gulono-1,4-lactone => Ascorbate. L-Gulono-1,4-lactone + Oxygen <=> L-xylo-Hexulonolactone + Hydrogen peroxide (R03184, EC 1.1.3.8). Catalysed by L-gulonolactone oxidase: 132427572. Then: Ascorbate <=> L-xylo-Hexulonolactone (R00647). Non-enzymatic. Alternatively: L-Gulono-1,4-lactone + Oxygen <=> Ascorbate + Hydrogen peroxide (R10053, EC 1.1.3.8). Catalysed by L-gulonolactone oxidase: 132427572.

Adenine ribonucleotide biosynthesis, IMP => ADP,ATP (module M00049, complete in this genome)
(1) IMP => N6-(1,2-Dicarboxyethyl)-AMP. GTP + IMP + L-Aspartate <=> GDP + Orthophosphate + N6-(1,2-Dicarboxyethyl)-AMP (R01135, EC 6.3.4.4). Catalysed by adenylosuccinate synthase: ADSS2 (132414439), ADSS1 (132419948).
(2) N6-(1,2-Dicarboxyethyl)-AMP => AMP. N6-(1,2-Dicarboxyethyl)-AMP <=> Fumarate + AMP (R01083, EC 4.3.2.2). Catalysed by adenylosuccinate lyase: ADSL (132434099).
(3) AMP => ADP. ATP + AMP <=> 2 ADP (R00127, EC 2.7.4.3). Catalysed by adenylate kinase: AK7 (132419424), 132421652, AK8 (132426478), AK1 (132427045), AK2 (132429859), AK4 (132432629), AK5 (132433255); adenylate kinase: AK6 (132423522); adenylate/nucleoside-diphosphate kinase: AK9 (132437004). Alternatively: Nucleoside triphosphate + AMP <=> NDP + ADP (R00333, EC 2.7.4.10). Catalysed by nucleoside-triphosphate--adenylate kinase: AK3 (132427332).
(4) ADP => ATP. ATP + NDP <=> ADP + Nucleoside triphosphate (R00331, EC 2.7.4.6). Catalysed by nucleoside-diphosphate kinase: 132414794, 132414795, NME6 (132432255), NME4 (132437854), NME3 (132437896), NME7 (132439351); adenylate/nucleoside-diphosphate kinase: AK9.

Pyrimidine ribonucleotide biosynthesis, UMP => UDP/UTP,CDP/CTP (module M00052, complete in this genome)
(1) UMP <=> UDP. ATP + UMP <=> ADP + UDP (R00158, EC 2.7.4.14). Catalysed by UMP-CMP kinase: CMPK1 (132431948); UMP-CMP kinase 2, mitochondrial: CMPK2 (132435142).
(2) UDP <=> UTP. ATP + UDP <=> ADP + UTP (R00156, EC 2.7.4.6). Catalysed by nucleoside-diphosphate kinase: 132414794, 132414795, NME6, NME4, NME3, NME7; adenylate/nucleoside-diphosphate kinase: AK9.
(3) UTP => CTP. ATP + UTP + Ammonia <=> ADP + Orthophosphate + CTP (R00571, EC 6.3.4.2). Catalysed by CTP synthase: CTPS2 (132418790), CTPS1 (132430944). Alternatively: ATP + UTP + L-Glutamine + H2O <=> ADP + Orthophosphate + CTP + L-Glutamate (R00573, EC 6.3.4.2). Catalysed by CTP synthase: CTPS2, CTPS1.
(4) CTP <=> CDP. ATP + CDP <=> ADP + CTP (R00570, EC 2.7.4.6). Catalysed by nucleoside-diphosphate kinase: 132414794, 132414795, NME6, NME4, NME3, NME7; adenylate/nucleoside-diphosphate kinase: AK9.

C1-unit interconversion, eukaryotes (module M00141, complete in this genome)
(1) Tetrahydrofolate => 5,10-Methylenetetrahydrofolate. 5,10-Methylenetetrahydrofolate + Glycine + H2O <=> Tetrahydrofolate + L-Serine (R00945, EC 2.1.2.1). Catalysed by glycine hydroxymethyltransferase: SHMT1 (132414607), SHMT2 (132433808).
(2) 5,10-Methylenetetrahydrofolate <=> 5,10-Methenyltetrahydrofolate. 5,10-Methylenetetrahydrofolate + NADP+ <=> 5,10-Methenyltetrahydrofolate + NADPH (R01220, EC 1.5.1.5). Catalysed by methylenetetrahydrofolate dehydrogenase (NADP+) / methenyltetrahydrofolate cyclohydrolase / formyltetrahydrofolate synthetase: MTHFD1 (132420204). Alternatively: 5,10-Methylenetetrahydrofolate + NAD+ <=> 5,10-Methenyltetrahydrofolate + NADH (R01218, EC 1.5.1.15). Catalysed by methylenetetrahydrofolate dehydrogenase(NAD+) / 5,10-methenyltetrahydrofolate cyclohydrolase: MTHFD2 (132435317).
(3) 5,10-Methenyltetrahydrofolate <=> 10-Formyltetrahydrofolate. 5,10-Methenyltetrahydrofolate + H2O <=> 10-Formyltetrahydrofolate + H+ (R01655, EC 3.5.4.9). Catalysed by methylenetetrahydrofolate dehydrogenase (NADP+) / methenyltetrahydrofolate cyclohydrolase / formyltetrahydrofolate synthetase: MTHFD1; methylenetetrahydrofolate dehydrogenase(NAD+) / 5,10-methenyltetrahydrofolate cyclohydrolase: MTHFD2.
(4) 10-Formyltetrahydrofolate => Tetrahydrofolate. Tetrahydrofolate + Formate + ATP <=> ADP + Orthophosphate + 10-Formyltetrahydrofolate (R00943, EC 6.3.4.3). Catalysed by methylenetetrahydrofolate dehydrogenase (NADP+) / methenyltetrahydrofolate cyclohydrolase / formyltetrahydrofolate synthetase: MTHFD1; monofunctional C1-tetrahydrofolate synthase, mitochondrial: MTHFD1L (132436844).

Coenzyme A biosynthesis, pantothenate => CoA (module M00120, complete in this genome)
(1) Pantothenate => D-4'-Phosphopantothenate. ATP + Pantothenate <=> ADP + D-4'-Phosphopantothenate (R03018, EC 2.7.1.33). Catalysed by type II pantothenate kinase: PANK3 (132423074), PANK2 (132437767), PANK1 (132439815).
(2) D-4'-Phosphopantothenate => (R)-4'-Phosphopantothenoyl-L-cysteine. ATP + D-4'-Phosphopantothenate + L-Cysteine <=> AMP + Diphosphate + (R)-4'-Phosphopantothenoyl-L-cysteine (R04230, EC 6.3.2.51). Catalysed by phosphopantothenate---cysteine ligase (ATP): PPCS (132431031).
(3) (R)-4'-Phosphopantothenoyl-L-cysteine => Pantetheine 4'-phosphate. (R)-4'-Phosphopantothenoyl-L-cysteine <=> Pantetheine 4'-phosphate + CO2 (R03269, EC 4.1.1.36). Catalysed by phosphopantothenoylcysteine decarboxylase: PPCDC (132419792).
(4) Pantetheine 4'-phosphate => Dephospho-CoA. ATP + Pantetheine 4'-phosphate <=> Diphosphate + Dephospho-CoA (R03035, EC 2.7.7.3). Catalysed by phosphopantetheine adenylyltransferase / dephospho-CoA kinase: COASY (132414790).
(5) Dephospho-CoA => CoA. ATP + Dephospho-CoA <=> ADP + CoA (R00130, EC 2.7.1.24). Catalysed by phosphopantetheine adenylyltransferase / dephospho-CoA kinase: COASY.

Molybdenum cofactor biosynthesis, GTP => molybdenum cofactor (module M00880, complete in this genome)
(1) GTP => (8S)-3',8-Cyclo-7,8-dihydroguanosine 5'-triphosphate. GTP + S-Adenosyl-L-methionine + Reduced acceptor <=> (8S)-3',8-Cyclo-7,8-dihydroguanosine 5'-triphosphate + 5'-Deoxyadenosine + L-Methionine + Acceptor (R09394, EC 4.1.99.22). Catalysed by GTP 3',8-cyclase / cyclic pyranopterin monophosphate synthase: MOCS1 (132432023).
(2) (8S)-3',8-Cyclo-7,8-dihydroguanosine 5'-triphosphate => Precursor Z. (8S)-3',8-Cyclo-7,8-dihydroguanosine 5'-triphosphate + H2O <=> Precursor Z + Diphosphate (R11372, EC 4.6.1.17). Catalysed by GTP 3',8-cyclase / cyclic pyranopterin monophosphate synthase: MOCS1.
(3) Precursor Z => Molybdopterin. Precursor Z + 2 Thiocarboxy-[sulfur-carrier protein] <=> Molybdopterin + 2 Sulfur-carrier protein (R09395, EC 2.8.1.12). Catalysed by molybdopterin synthase catalytic subunit: MOCS2 (132423587).
(4) Molybdopterin => Adenylated molybdopterin. ATP + Molybdopterin <=> Diphosphate + Adenylated molybdopterin (R09726, EC 2.7.7.75). Catalysed by gephyrin: GPHN (132420191).
(5) Adenylated molybdopterin => Molybdoenzyme molybdenum cofactor. Adenylated molybdopterin + Molybdate <=> Molybdoenzyme molybdenum cofactor + AMP + H2O (R09735, EC 2.10.1.1). Catalysed by gephyrin: GPHN.

Lipoic acid biosynthesis, animals and bacteria, octanoyl-ACP => dihydrolipoyl-H => dihydrolipoyl-E2 (module M00883, complete in this genome)
(1) Octanoyl-[acp] => [Glycine cleavage system H]-N6-octanoyl-L-lysine. Octanoyl-[acp] + Glycine cleavage system H <=> [Glycine cleavage system H]-N6-octanoyl-L-lysine + Acyl-carrier protein (R12428, EC 2.3.1.181). Catalysed by lipoyl(octanoyl) transferase 2: LIPT2 (132429062).
(2) [Glycine cleavage system H]-N6-octanoyl-L-lysine => Dihydrolipoylprotein. [Glycine cleavage system H]-N6-octanoyl-L-lysine + [Fe-S] cluster scaffold protein carrying a [4Fe-4S]2+ cluster + 2 S-Adenosyl-L-methionine + 2 Reduced [2Fe-2S] ferredoxin + 8 H+ <=> Dihydrolipoylprotein + [Fe-S] cluster scaffold protein + 2 Hydrogen sulfide + 4 Fe2+ + 2 L-Methionine + 2 5'-Deoxyadenosine + 2 Oxidized [2Fe-2S] ferredoxin (R12424, EC 2.8.1.8). Catalysed by lipoyl synthase: LIAS (132426020).
(3) Dihydrolipoylprotein => Enzyme N6-(dihydrolipoyl)lysine. Dihydrolipoylprotein + Lipoyl-carrier protein E2 <=> Glycine cleavage system H + Enzyme N6-(dihydrolipoyl)lysine (R12432, EC 2.3.1.204). Catalysed by lipoyltransferase 1: LIPT1 (132435199).

Glutathione biosynthesis, glutamate => glutathione (module M00118, complete in this genome)
(1) L-Glutamate => gamma-L-Glutamyl-L-cysteine. ATP + L-Glutamate + L-Cysteine <=> ADP + Orthophosphate + gamma-L-Glutamyl-L-cysteine (R00894, EC 6.3.2.2). Catalysed by glutamate---cysteine ligase catalytic subunit: GCLC (132432111); glutamate---cysteine ligase regulatory subunit: GCLM (132434197).
(2) gamma-L-Glutamyl-L-cysteine => Glutathione. ATP + gamma-L-Glutamyl-L-cysteine + Glycine <=> ADP + Orthophosphate + Glutathione (R00497, EC 6.3.2.3). Catalysed by glutathione synthase: GSS (132437604).

De novo pyrimidine biosynthesis, glutamine (+ PRPP) => UMP (module M00051, partly present)
(1) L-Glutamine => Carbamoyl phosphate. 2 ATP + L-Glutamine + HCO3- + H2O <=> 2 ADP + Orthophosphate + L-Glutamate + Carbamoyl phosphate (R00575, EC 6.3.5.5). Catalysed by carbamoyl-phosphate synthase / aspartate carbamoyltransferase / dihydroorotase: CAD (132435048).
(2) Carbamoyl phosphate => N-Carbamoyl-L-aspartate. Carbamoyl phosphate + L-Aspartate <=> Orthophosphate + N-Carbamoyl-L-aspartate (R01397, EC 2.1.3.2). Catalysed by carbamoyl-phosphate synthase / aspartate carbamoyltransferase / dihydroorotase: CAD.
(3) N-Carbamoyl-L-aspartate => (S)-Dihydroorotate. (S)-Dihydroorotate + H2O <=> N-Carbamoyl-L-aspartate (R01993, EC 3.5.2.3). Catalysed by carbamoyl-phosphate synthase / aspartate carbamoyltransferase / dihydroorotase: CAD.
(4) (S)-Dihydroorotate => Orotate. (S)-Dihydroorotate + Quinone <=> Orotate + Hydroquinone (R01868, EC 1.3.5.2). Catalysed by dihydroorotate dehydrogenase: DHODH (132416230).
(5) Orotate + 5-Phospho-alpha-D-ribose 1-diphosphate => Orotidine 5'-phosphate. Orotidine 5'-phosphate + Diphosphate <=> Orotate + 5-Phospho-alpha-D-ribose 1-diphosphate (R01870, EC 2.4.2.10). Catalysed by uridine monophosphate synthetase: UMPS (132424758).
(6) Orotidine 5'-phosphate => UMP. Orotidine 5'-phosphate <=> UMP + CO2 (R00965, EC 4.1.1.23). Catalysed by uridine monophosphate synthetase: UMPS.

Heme biosynthesis, bacteria, glutamyl-tRNA => coproporphyrin III => heme (module M00926, partly present)
(1) L-Glutamyl-tRNA(Glu) => (S)-4-Amino-5-oxopentanoate. Reaction R04109. No gene is listed for this step.
(2) (S)-4-Amino-5-oxopentanoate => 5-Aminolevulinate. Reaction R02272. No gene is listed for this step.
(3) 5-Aminolevulinate => Porphobilinogen. Reaction R00036 (ALAD), as in step 2 of module M00868.
(4) Porphobilinogen => Hydroxymethylbilane. Reaction R00084 (HMBS), as in step 3 of module M00868.
(5) Hydroxymethylbilane => Uroporphyrinogen III. Reaction R03165 (UROS), as in step 4 of module M00868.
(6) Uroporphyrinogen III => Coproporphyrinogen III. Reaction R03197 (UROD), as in step 5 of module M00868.
(7) Coproporphyrinogen III => Coproporphyrin III. Coproporphyrinogen III + 3 Oxygen <=> Coproporphyrin III + 3 Hydrogen peroxide (R04178, EC 1.3.3.15). Catalysed by protoporphyrinogen/coproporphyrinogen III oxidase: PPOX.
(8) Coproporphyrin III => Fe-coproporphyrin III. Fe-coproporphyrin III + 2 H+ <=> Coproporphyrin III + Fe2+ (R11329, EC 4.99.1.9). Catalysed by protoporphyrin/coproporphyrin ferrochelatase: FECH.
(9) Fe-coproporphyrin III => Heme. Reaction R11522. No gene is listed for this step.

NAD biosynthesis, aspartate => quinolinate => NAD (module M00115, partly present)
(1) L-Aspartate => Iminoaspartate. L-Aspartate + NAD+ <=> Iminoaspartate + NADH + H+ (R07410, EC 1.4.1.21). Catalysed by aspartate dehydrogenase: ASPDH (132416420). Alternatively: L-Aspartate + NADP+ <=> Iminoaspartate + NADPH + H+ (R07407, EC 1.4.1.21). Catalysed by aspartate dehydrogenase: ASPDH.
(2) Iminoaspartate => Quinolinate. Reaction R04292. No gene is listed for this step.
(3) Quinolinate => Nicotinate D-ribonucleotide. Reaction R03348 (QPRT), as in step 7 of module M00912.
(4) Nicotinate D-ribonucleotide => Deamino-NAD+. Reaction R03005 (NMNAT3, NMNAT1, NMNAT2), as in step 8 of module M00912.
(5) Deamino-NAD+ => NAD+. Reaction R00257 (NADSYN1), as in step 9 of module M00912.

Lipoic acid biosynthesis, plants and bacteria, octanoyl-ACP => dihydrolipoyl-E2/H (module M00881, partly present)
(1) Octanoyl-[acp] => [Lipoyl-carrier protein E2]-N6-octanoyl-L-lysine. Octanoyl-[acp] + Lipoyl-carrier protein E2 <=> [Lipoyl-carrier protein E2]-N6-octanoyl-L-lysine + Acyl-carrier protein (R12427, EC 2.3.1.181). Catalysed by lipoyltransferase 1: LIPT1.
(2) [Lipoyl-carrier protein E2]-N6-octanoyl-L-lysine => Enzyme N6-(dihydrolipoyl)lysine. [Lipoyl-carrier protein E2]-N6-octanoyl-L-lysine + [Fe-S] cluster scaffold protein carrying a [4Fe-4S]2+ cluster + 2 S-Adenosyl-L-methionine + 2 Reduced [2Fe-2S] ferredoxin + 8 H+ <=> Enzyme N6-(dihydrolipoyl)lysine + [Fe-S] cluster scaffold protein + 2 Hydrogen sulfide + 4 Fe2+ + 2 L-Methionine + 2 5'-Deoxyadenosine + 2 Oxidized [2Fe-2S] ferredoxin (R12423, EC 2.8.1.8). Catalysed by lipoyl synthase: LIAS.
(3) From the substrate of step 1: Octanoyl-[acp] => [Glycine cleavage system H]-N6-octanoyl-L-lysine. Reaction R12428 (LIPT2), as in step 1 of module M00883.
(4) [Glycine cleavage system H]-N6-octanoyl-L-lysine => Dihydrolipoylprotein. Reaction R12424 (LIAS), as in step 2 of module M00883.

Further reactions
  L-Glutamate => L-Glutamyl-tRNA(Glu). tRNA(Glu) + L-Glutamate + ATP <=> L-Glutamyl-tRNA(Glu) + Diphosphate + AMP (R05578, EC 6.1.1.17). Catalysed by glutamyl-tRNA synthetase: 132418721, EARS2 (132438077); bifunctional glutamyl/prolyl-tRNA synthetase: EPRS1 (132415096).
  Malonyl-[acp] methyl ester => 3-Ketoglutaryl-[acp] methyl ester. Malonyl-[acp] methyl ester + Malonyl-[acyl-carrier protein] <=> 3-Ketoglutaryl-[acp] methyl ester + CO2 + Acyl-carrier protein (R10115, EC 2.3.1.179). Catalysed by 3-oxoacyl-[acyl-carrier-protein] synthase II: OXSM (132425136).
  Glutaryl-[acp] methyl ester => 3-Ketopimeloyl-[acp] methyl ester. Glutaryl-[acp] methyl ester + Malonyl-[acyl-carrier protein] <=> 3-Ketopimeloyl-[acp] methyl ester + CO2 + Acyl-carrier protein (R10119, EC 2.3.1.179). Catalysed by 3-oxoacyl-[acyl-carrier-protein] synthase II: OXSM.
  Riboflavin => FMN. ATP + Riboflavin <=> ADP + FMN (R00549, EC 2.7.1.26). Catalysed by riboflavin kinase: RFK (132427285).
  FMN => FAD. ATP + FMN <=> Diphosphate + FAD (R00161, EC 2.7.7.2). Catalysed by FAD synthetase: FLAD1 (132437572).
  Cob(II)yrinate a,c diamide => Adenosyl cobyrinate a,c diamide. 2 ATP + 2 Cob(II)yrinate a,c diamide + [Reduced NADPH---hemoprotein reductase] <=> 2 Triphosphate + 2 Adenosyl cobyrinate a,c diamide + [Oxidized NADPH---hemoprotein reductase] (R12184, EC 2.5.1.17). Catalysed by cob(I)alamin adenosyltransferase: MMAB (132435950).
  D-Fructose 6-phosphate => D-Mannose 6-phosphate. D-Mannose 6-phosphate <=> D-Fructose 6-phosphate (R00772, EC 5.3.1.8). Catalysed by mannose-6-phosphate isomerase: MPI (132420824).
  D-Mannose 6-phosphate <=> D-Mannose 1-phosphate (R01818, EC 5.4.2.8). Catalysed by phosphomannomutase: PMM1 (132434117), PMM2 (132437994).
  D-Mannose 1-phosphate => GDP-mannose. GTP + D-Mannose 1-phosphate <=> Diphosphate + GDP-mannose (R00885, EC 2.7.7.13). Catalysed by mannose-1-phosphate guanylyltransferase: GMPPA (132428344), GMPPB (132432303).
  Dihydropteroate => Dihydrofolate. ATP + Dihydropteroate + L-Glutamate <=> ADP + Orthophosphate + Dihydrofolate (R02237, EC 6.3.2.17). Catalysed by folylpolyglutamate synthase: FPGS (132427047).
  Dihydrofolate <=> Tetrahydrofolate. Tetrahydrofolate + NAD+ <=> Dihydrofolate + NADH + H+ (R00936, EC 1.5.1.3). Catalysed by dihydrofolate reductase: DHFR (132423459), 132430611, 132438880.
  Dihydrofolate <=> Tetrahydrofolate. Tetrahydrofolate + NADP+ <=> Dihydrofolate + NADPH + H+ (R00939, EC 1.5.1.3). Catalysed by dihydrofolate reductase: DHFR, 132430611, 132438880.
  2-Oxo-3-hydroxy-4-phosphobutanoate <=> O-Phospho-4-hydroxy-L-threonine. O-Phospho-4-hydroxy-L-threonine + 2-Oxoglutarate <=> 2-Oxo-3-hydroxy-4-phosphobutanoate + L-Glutamate (R05085, EC 2.6.1.52). Catalysed by phosphoserine aminotransferase: 132427278.
  Pyridoxine phosphate => Pyridoxal phosphate. Pyridoxine phosphate + Oxygen <=> Hydrogen peroxide + Pyridoxal phosphate (R00278, EC 1.4.3.5). Catalysed by pyridoxamine 5'-phosphate oxidase: PNPO (132414047).
  Thiamin monophosphate => Thiamine. Thiamin monophosphate + H2O <=> Thiamine + Orthophosphate (R02135, EC 3.1.3.1). Catalysed by alkaline phosphatase: ALPI (132427949), ALPL (132428130).
  Thiamine => Thiamin diphosphate. ATP + Thiamine <=> AMP + Thiamin diphosphate (R00619, EC 2.7.6.2). Catalysed by thiamine pyrophosphokinase: TPK1 (132431269).
  L-Valine <=> 3-Methyl-2-oxobutanoic acid. L-Valine + 2-Oxoglutarate <=> 3-Methyl-2-oxobutanoic acid + L-Glutamate (R01214, EC 2.6.1.42). Catalysed by branched-chain amino acid aminotransferase: BCAT2 (132416009), BCAT1 (132434465).
  3-Aminopropanal => beta-Alanine. 3-Aminopropanal + NAD+ + H2O <=> beta-Alanine + NADH + H+ (R00904, EC 1.2.1.3). Catalysed by aldehyde dehydrogenase (NAD+): ALDH3A2 (132414154), ALDH1B1 (132427231), ALDH2 (132435920).
  7,8-Dihydroneopterin 3'-triphosphate => 7,8-Dihydroneopterin. 7,8-Dihydroneopterin 3'-triphosphate + 3 H2O <=> 7,8-Dihydroneopterin + 3 Orthophosphate (R04620, EC 3.1.3.1). Catalysed by alkaline phosphatase: ALPI, ALPL.
  Phylloquinol => Vitamin K1 epoxide. Gla protein + Vitamin K1 epoxide + H2O <=> Gla protein precursor + Phylloquinol + CO2 + Oxygen (R05144, EC 4.1.1.90). Catalysed by vitamin K-dependent gamma-carboxylase: GGCX (132435275).
  Vitamin K1 epoxide => Phylloquinone. Phylloquinone + Oxidized dithiothreitol + H2O <=> Vitamin K1 epoxide + Dithiothreitol (R03511, EC 1.17.4.4). Catalysed by vitamin-K-epoxide reductase (warfarin-sensitive): VKORC1 (132438184), VKORC1L1 (132438204).
  Phylloquinone => Phylloquinol. Phylloquinone + NADH + H+ <=> Phylloquinol + NAD+ (R03816, EC 1.6.5.2). Catalysed by NAD(P)H dehydrogenase (quinone): NQO1 (132416065).
  Heme => Heme O. Heme + H2O + trans,trans-Farnesyl diphosphate <=> Heme O + Diphosphate (R07411, EC 2.5.1.141). Catalysed by heme o synthase: COX10 (132414831).
  Heme O => Heme A. Heme O + H2O + 2 Acceptor <=> Heme A + 2 Reduced acceptor (R07412, EC 1.17.99.9). Catalysed by heme a synthase: COX15 (132439714).
  GTP => 7,8-Dihydroneopterin 3'-triphosphate. GTP + H2O <=> 7,8-Dihydroneopterin 3'-triphosphate + Formate (R00424, EC 3.5.4.16). Catalysed by GTP cyclohydrolase IA: GCH1 (132420260).
  7,8-Dihydroneopterin 3'-triphosphate => 6-Pyruvoyltetrahydropterin. 7,8-Dihydroneopterin 3'-triphosphate <=> 6-Pyruvoyltetrahydropterin + Triphosphate (R04286, EC 4.2.3.12). Catalysed by 6-pyruvoyltetrahydropterin/6-carboxytetrahydropterin synthase: PTS (132428966).
  6-Pyruvoyltetrahydropterin => Tetrahydrobiopterin. Tetrahydrobiopterin + 2 NADP+ <=> 6-Pyruvoyltetrahydropterin + 2 NADPH + 2 H+ (R08208, EC 1.1.1.153). Catalysed by sepiapterin reductase: SPR (132434807).
  Menaquinol => 2,3-Epoxymenaquinone. 2,3-Epoxymenaquinone + Gla protein + H2O <=> Menaquinol + Gla protein precursor + CO2 + Oxygen (R09991, EC 4.1.1.90). Catalysed by vitamin K-dependent gamma-carboxylase: GGCX.
  2,3-Epoxymenaquinone => Menaquinone. 2,3-Epoxymenaquinone + Dithiothreitol <=> Menaquinone + Oxidized dithiothreitol + H2O (R09992, EC 1.17.4.4). Catalysed by vitamin-K-epoxide reductase (warfarin-sensitive): VKORC1, VKORC1L1.
  Menaquinone => Menaquinol. Menaquinone + H+ + NADH <=> Menaquinol + NAD+ (R02964, EC 1.6.5.2). Catalysed by NAD(P)H dehydrogenase (quinone): NQO1.
  NAD+ => NADP+. ATP + NAD+ <=> ADP + NADP+ (R00104, EC 2.7.1.23). Catalysed by NAD+ kinase: NADK2 (132423630), NADK (132426183).
  Dihydrofolate <=> Folate. Dihydrofolate + NAD+ <=> Folate + NADH + H+ (R02235, EC 1.5.1.3). Catalysed by dihydrofolate reductase: DHFR, 132430611, 132438880.
  Folate => Tetrahydrofolate. Tetrahydrofolate + 2 NAD+ <=> Folate + 2 NADH + 2 H+ (R00937, EC 1.5.1.3). Catalysed by dihydrofolate reductase: DHFR, 132430611, 132438880.
  Tetrahydrofolate <=> THF-L-glutamate. ATP + Tetrahydrofolate + L-Glutamate <=> ADP + Orthophosphate + THF-L-glutamate (R00942, EC 6.3.2.17). Catalysed by folylpolyglutamate synthase: FPGS.
  Folate => Tetrahydrofolate. Tetrahydrofolate + 2 NADP+ <=> Folate + 2 NADPH + 2 H+ (R00940, EC 1.5.1.3). Catalysed by dihydrofolate reductase: DHFR, 132430611, 132438880.
  Dihydrofolate <=> Folate. Dihydrofolate + NADP+ <=> Folate + NADPH + H+ (R02236, EC 1.5.1.3). Catalysed by dihydrofolate reductase: DHFR, 132430611, 132438880.
  Enzyme N6-(dihydrolipoyl)lysine <=> Enzyme N6-(lipoyl)lysine. Enzyme N6-(dihydrolipoyl)lysine + NAD+ <=> Enzyme N6-(lipoyl)lysine + NADH + H+ (R07618, EC 1.8.1.4). Catalysed by dihydrolipoyl dehydrogenase: DLD (132430913).
  beta-Carotene => Retinal. beta-Carotene + Oxygen <=> 2 Retinal (R00032, EC 1.13.11.63). Catalysed by beta-carotene 15,15'-dioxygenase: BCO1 (132416307).
  Pyridoxal <=> Pyridoxal phosphate. Pyridoxal phosphate + H2O <=> Pyridoxal + Orthophosphate (R00173, EC 3.1.3.74). Catalysed by pyridoxal phosphate phosphatase PHOSPHO2: 132421383, PHOSPHO2 (132428574).
  Pyridoxal <=> Pyridoxal phosphate. ATP + Pyridoxal <=> ADP + Pyridoxal phosphate (R00174, EC 2.7.1.35). Catalysed by pyridoxine kinase: PDXK (132424521).
  L-Methionine => S-Adenosyl-L-methionine. Orthophosphate + Diphosphate + S-Adenosyl-L-methionine <=> ATP + L-Methionine + H2O (R00177, EC 2.5.1.6). Catalysed by S-adenosylmethionine synthetase: MAT2B (132423085), MAT2A (132435276), MAT1A (132439889).
  Nicotinate => Nicotinate D-ribonucleotide. Nicotinate D-ribonucleotide + Diphosphate + ADP + Orthophosphate <=> Nicotinate + 5-Phospho-alpha-D-ribose 1-diphosphate + ATP + H2O + H+ (R01724, EC 6.3.4.21). Catalysed by nicotinate phosphoribosyltransferase: NAPRT (132413305).
  Cob(I)alamin => Cobamide coenzyme. ATP + Cob(I)alamin <=> Triphosphate + Cobamide coenzyme (R01492, EC 2.5.1.17). Catalysed by cob(I)alamin adenosyltransferase: MMAB.
  Pyridoxine <=> Pyridoxine phosphate. ATP + Pyridoxine <=> ADP + Pyridoxine phosphate (R01909, EC 2.7.1.35). Catalysed by pyridoxine kinase: PDXK.
  Pyridoxine <=> Pyridoxine phosphate. Pyridoxine + Orthophosphate <=> Pyridoxine phosphate + H2O (R01911, EC 3.1.3.74). Catalysed by pyridoxal phosphate phosphatase PHOSPHO2: 132421383, PHOSPHO2.
  Retinol <=> Retinal. Retinol + NAD+ <=> Retinal + NADH + H+ (R02124, EC 1.1.1.105). Catalysed by 17beta-estradiol 17-dehydrogenase / all-trans-retinol dehydrogenase (NAD+) / 3alpha(17beta)-hydroxysteroid dehydrogenase (NAD+): 132433798; all-trans-retinol dehydrogenase (NAD+): SDR16C5 (132440445).
  3-(4-Hydroxyphenyl)pyruvate => Homogentisate. 3-(4-Hydroxyphenyl)pyruvate + Oxygen <=> Homogentisate + CO2 (R02521, EC 1.13.11.27). Catalysed by 4-hydroxyphenylpyruvate dioxygenase: HPD (132435858).
  L-Cysteine => [Enzyme]-S-sulfanylcysteine. [Enzyme]-cysteine + L-Cysteine <=> [Enzyme]-S-sulfanylcysteine + L-Alanine (R07460, EC 2.8.1.7). Catalysed by cysteine desulfurase: NFS1 (132437591).
  Retinol <=> Retinal. Retinol + NADP+ <=> Retinal + NADPH + H+ (R08379, EC 1.1.1.300). Catalysed by short-chain dehydrogenase/reductase 3: DHRS3 (132427333); retinol dehydrogenase 11: RDH11 (132420180); retinol dehydrogenase 12: RDH12 (132419509); retinol dehydrogenase 13: RDH13 (132416847).
  7,8-Dihydrobiopterin => Tetrahydrobiopterin. Tetrahydrobiopterin + NADP+ <=> 7,8-Dihydrobiopterin + NADPH + H+ (R11765, EC 1.5.1.3). Catalysed by dihydrofolate reductase: DHFR, 132430611, 132438880.
  THF-polyglutamate <=> THF-polyglutamate. ATP + THF-polyglutamate(n) + L-Glutamate <=> ADP + Orthophosphate + THF-polyglutamate(n+1) (R04241, EC 6.3.2.17). Catalysed by folylpolyglutamate synthase: FPGS.
  THF-polyglutamate => Tetrahydrofolate. THF-polyglutamate + (n-1) H2O <=> Tetrahydrofolate + (n-1) L-Glutamate (R04242, EC 3.4.19.9). Catalysed by gamma-glutamyl hydrolase: GGH (132413033).

Modules complete in this genome
  Ubiquinone biosynthesis, eukaryotes, 4-hydroxybenzoate + polyprenyl-PP => ubiquinone (M00128)
  Ascorbate biosynthesis, animals, glucose-1P => ascorbate (M00129)
  Adenine ribonucleotide biosynthesis, IMP => ADP,ATP (M00049)
  Pyrimidine ribonucleotide biosynthesis, UMP => UDP/UTP,CDP/CTP (M00052)
  C1-unit interconversion, eukaryotes (M00141)
  Glutathione biosynthesis, glutamate => glutathione (M00118)
  Coenzyme A biosynthesis, pantothenate => CoA (M00120)
  Heme biosynthesis, animals and fungi, glycine => heme (M00868)
  Tetrahydrobiopterin biosynthesis, GTP => BH4 (M00842)
  Lipoic acid biosynthesis, eukaryotes, octanoyl-ACP => dihydrolipoyl-H (M00882)
  Lipoic acid biosynthesis, animals and bacteria, octanoyl-ACP => dihydrolipoyl-H => dihydrolipoyl-E2 (M00883)
  Molybdenum cofactor biosynthesis, GTP => molybdenum cofactor (M00880)
  NAD biosynthesis, tryptophan => quinolinate => NAD (M00912)
